GCA_025147485.1 (dienerlab/2026_strain_course): di-trans,poly-cis-undecaprenyl phosphate biosynthesis
Organism: an organism or community that the file does not name
10 reactions and 2 genes.

1. (2E,6E)-farnesyl-diphosphate:isopentenyl-diphosphate cistransferase (adding 8 isopentenyl units), EC 2.5.1.31
   7 Isopentenyldiphosphate + trans,trans,cis-Geranylgeranyl diphosphate -> 7 H+ + 7 PPi + Bactoprenyl diphosphate  (cytosol)
   Genes: CP102263_1_470

2. Undecaprenyl-diphosphate phosphohydrolase, EC 3.6.1.27
   H2O + Bactoprenyl diphosphate -> 2 H+ + Phosphate + Undecaprenylphosphate  (cytosol)
   Genes: CP102263_1_915

3. Undecaprenyl diphosphate synthase, EC 2.5.1.31
   8 Isopentenyldiphosphate + Farnesyldiphosphate -> 8 H+ + 8 PPi + Bactoprenyl diphosphate  (cytosol)
   Genes: CP102263_1_470

4. trans,trans,cis-geranylgeranyl-diphosphate:isopentenyl-diphosphate, EC 2.5.1.31
   H+ + Isopentenyldiphosphate + trans,trans,cis-Geranylgeranyl diphosphate -> PPi + ditrans,dicis-Pentaprenyl diphosphate  (cytosol)
   Genes: CP102263_1_470

5. ditrans,dicis-pentaprenyl-diphosphate:isopentenyl-diphosphate, EC 2.5.1.31
   Isopentenyldiphosphate + ditrans,dicis-Pentaprenyl diphosphate -> H+ + PPi + ditrans,tricis-Hexaprenyl diphosphate  (cytosol)
   Genes: CP102263_1_470

6. ditrans,tricis-hexaprenyl-diphosphate:isopentenyl-diphosphate, EC 2.5.1.31
   Isopentenyldiphosphate + ditrans,tricis-Hexaprenyl diphosphate -> H+ + PPi + ditrans,tetracis-Heptaprenyl diphosphate  (cytosol)
   Genes: CP102263_1_470

7. ditrans,tetracis-heptaprenyl-diphosphate:isopentenyl-diphosphate, EC 2.5.1.31
   Isopentenyldiphosphate + ditrans,tetracis-Heptaprenyl diphosphate -> H+ + PPi + ditrans,pentacis-Octaprenyl diphosphate  (cytosol)
   Genes: CP102263_1_470

8. ditrans,pentacis-octaprenyl-diphosphate:isopentenyl-diphosphate, EC 2.5.1.31
   Isopentenyldiphosphate + ditrans,pentacis-Octaprenyl diphosphate -> H+ + PPi + ditrans,hexacis-Nonaprenyl diphosphate  (cytosol)
   Genes: CP102263_1_470

9. ditrans,hexacis-nonaprenyl-diphosphate:isopentenyl-diphosphate, EC 2.5.1.31
   Isopentenyldiphosphate + ditrans,hexacis-Nonaprenyl diphosphate -> 3 H+ + PPi + all trans Decaprenyl diphosphate  (cytosol)
   Genes: CP102263_1_470

10. Di-trans-poly-cis-decaprenylcistransferase, EC 2.5.1.31
   Isopentenyldiphosphate + all trans Decaprenyl diphosphate -> H+ + PPi + Bactoprenyl diphosphate  (cytosol)
   Genes: CP102263_1_470